One subsystem of NP_bin_60_pep (JianfengLiu1/Biohydrogen_GEMs_iMeta), a genome-scale metabolic model of an organism or community that the file does not name: 88 reactions and 31 genes.
The model file names no subsystems; reactions are grouped by the subsystem or pathway that their identifiers have in BiGG, VMH, KEGG or MetaCyc, so a group may be only a fragment of its pathway.

1. 2',3'-cyclic-nucleotide phosphodiesterase (UMP) (periplasm), EC 3.1.4.16
   2',3'-Cyclic UMP + H2O -> 3 UMP + H+  (periplasm)
   Genes: NP_bin_60_GM001090

2. 3'-nucleotidase (UMP) (periplasm), EC 3.1.3.6
   3 UMP + H2O -> Phosphate + Uridine  (periplasm)
   Genes: NP_bin_60_GM001090

3. 2',3'-cyclic-nucleotide phosphodiesterase (CMP) (periplasm), EC 3.1.4.16
   2',3'-Cyclic CMP + H2O -> 3 CMP + H+  (periplasm)
   Genes: NP_bin_60_GM001090

4. 3'-nucleotidase (CMP) (periplasm), EC 3.1.3.6
   3 CMP + H2O -> Cytidine + Phosphate  (periplasm)
   Genes: NP_bin_60_GM001090

5. 2',3'-cyclic-nucleotide phosphodiesterase (AMP) (periplasm), EC 3.1.4.16
   2',3'-Cyclic AMP + H2O -> 3 AMP + H+  (periplasm)
   Genes: NP_bin_60_GM001090

6. 3'-nucleotidase (AMP) (periplasm), EC 3.1.3.6
   3 AMP + H2O -> Adenosine + Phosphate  (periplasm)
   Genes: NP_bin_60_GM001090

7. 2',3'-cyclic-nucleotide phosphodiesterase (GMP) (periplasm), EC 3.1.4.16
   2',3'-Cyclic GMP + H2O -> Guanosine 3 phosphate + H+  (periplasm)
   Genes: NP_bin_60_GM001090

8. 3'-nucleotidase (GMP) (periplasm), EC 3.1.3.6
   Guanosine 3 phosphate + H2O -> Guanosine + Phosphate  (periplasm)
   Genes: NP_bin_60_GM001090

9. Adenylate kinase, EC 2.7.4.3
   AMP + ATP <-> 2 ADP  (cytosol)
   Genes: NP_bin_60_GM000217

10. Adentylate kinase (GTP), EC 2.7.4.10, 2.7.4.4
   AMP + GTP <-> ADP + GDP  (cytosol)
   Genes: NP_bin_60_GM000217 or NP_bin_60_GM000782

11. Adenylate cyclase, EC 4.6.1.1
   ATP -> CAMP + Diphosphate  (cytosol)

12. 3',5'-cyclic-nucleotide phosphodiesterase, EC 3.1.4.17, 3.1.4.53
   CAMP + H2O -> AMP + H+  (cytosol)
   Genes: NP_bin_60_GM000679

13. AMP nucleosidase, EC 3.2.2.4
   AMP + H2O -> Adenine + Alpha-D-Ribose 5-phosphate  (cytosol)
   Genes: NP_bin_60_GM001605

14. Adenine deaminase, EC 3.5.4.2
   Adenine + H2O + H+ -> Hypoxanthine + Ammonium  (cytosol)
   Genes: NP_bin_60_GM001612

15. Hypoxanthine phosphoribosyltransferase (Hypoxanthine), EC 2.4.2.8
   Hypoxanthine + 5-Phospho-alpha-D-ribose 1-diphosphate -> IMP + Diphosphate  (cytosol)
   Genes: NP_bin_60_GM001295

16. Purine-nucleoside phosphorylase (Inosine), EC 2.4.2.1, 2.4.2.15
   Inosine + Phosphate <-> Hypoxanthine + Alpha-D-Ribose 1-phosphate  (cytosol)
   Genes: NP_bin_60_GM001301

17. Purine-nucleoside phosphorylase (Deoxyinosine), EC 2.4.2.1, 2.4.2.4
   Deoxyinosine + Phosphate <-> 2-Deoxy-D-ribose 1-phosphate + Hypoxanthine  (cytosol)
   Genes: NP_bin_60_GM001301

18. Deoxyuridine phosphorylase, EC 2.4.2.1, 2.4.2.2, 2.4.2.3, 2.4.2.4
   Deoxyuridine + Phosphate <-> 2-Deoxy-D-ribose 1-phosphate + Uracil  (cytosol)
   Genes: NP_bin_60_GM001301

19. Purine-nucleoside phosphorylase (Deoxyadenosine), EC 2.4.2.1
   Deoxyadenosine + Phosphate <-> 2-Deoxy-D-ribose 1-phosphate + Adenine  (cytosol)
   Genes: NP_bin_60_GM001301

20. Purine-nucleoside phosphorylase (Deoxyguanosine), EC 2.4.2.1, 2.4.2.4
   Deoxyguanosine + Phosphate <-> 2-Deoxy-D-ribose 1-phosphate + Guanine  (cytosol)
   Genes: NP_bin_60_GM001301

21. Guanine deaminase, EC 3.5.4.3
   Guanine + H2O + H+ -> Ammonium + Xanthine  (cytosol)
   Genes: NP_bin_60_GM001923

22. Purine-nucleoside phosphorylase (Xanthosine), EC 2.4.2.-, 2.4.2.1
   Phosphate + Xanthosine <-> Alpha-D-Ribose 1-phosphate + Xanthine  (cytosol)
   Genes: NP_bin_60_GM001301

23. Purine-nucleoside phosphorylase (Adenosine), EC 2.4.2.1
   Adenosine + Phosphate <-> Adenine + Alpha-D-Ribose 1-phosphate  (cytosol)
   Genes: NP_bin_60_GM001301

24. Purine-nucleoside phosphorylase (Guanosine), EC 2.4.2.1, 2.4.2.15
   Guanosine + Phosphate <-> Guanine + Alpha-D-Ribose 1-phosphate  (cytosol)
   Genes: NP_bin_60_GM001301

25. Guanine phosphoribosyltransferase, EC 2.4.2.22, 2.4.2.7, 2.4.2.8
   Guanine + 5-Phospho-alpha-D-ribose 1-diphosphate -> GMP + Diphosphate  (cytosol)
   Genes: NP_bin_60_GM001295

26. Guanylate kinase (GMP:ATP), EC 2.7.4.8
   ATP + GMP <-> ADP + GDP  (cytosol)
   Genes: NP_bin_60_GM000782

27. 5'-nucleotidase (GMP), EC 3.1.3.5
   GMP + H2O -> Guanosine + Phosphate  (cytosol)
   Genes: NP_bin_60_GM001090

28. Xanthine phosphoribosyltransferase, EC 2.4.2.22, 2.4.2.8
   5-Phospho-alpha-D-ribose 1-diphosphate + Xanthine -> Diphosphate + Xanthosine 5'-phosphate  (cytosol)
   Genes: NP_bin_60_GM001295

29. 5'-nucleotidase (XMP), EC 3.1.3.5
   H2O + Xanthosine 5'-phosphate -> Phosphate + Xanthosine  (cytosol)
   Genes: NP_bin_60_GM001090

30. Ap4A synthetase, EC 2.7.7
   2 ATP + H+ -> P1,P4-Bis(5'-adenosyl) tetraphosphate + Diphosphate  (cytosol)
   Genes: NP_bin_60_GM000485

31. Ap4A hydrolase, EC 3.6.1.41
   P1,P4-Bis(5'-adenosyl) tetraphosphate + H2O -> 2 ADP + 2 H+  (cytosol)

32. ATP amine hydrolysis (spontaneous), EC 3.5.4.17, 3.5.4.18
   ATP + H2O + H+ -> ITP + Ammonium  (cytosol)
   Genes: none (spontaneous)

33. Adentylate kinase (ITP)
   AMP + ITP <-> ADP + IDP  (cytosol)
   Genes: NP_bin_60_GM000217

34. Nucleoside-triphosphatase (ITP), EC 3.6.1.5
   H2O + ITP -> H+ + IDP + Phosphate  (cytosol)
   Genes: NP_bin_60_GM001984

35. Nucleoside triphosphate pyrophosphorylase (itp), EC 3.6.1.-, 3.6.1.8, 3.6.1.9
   H2O + ITP -> H+ + IMP + Diphosphate  (cytosol)
   Genes: NP_bin_60_GM002014

36. Cytosine deaminase, EC 3.5.4.1
   Cytosine + H2O + H+ -> Ammonium + Uracil  (cytosol)
   Genes: NP_bin_60_GM001876

37. GTP amine hydrolysis (spontaneous)
   GTP + H2O + H+ -> Ammonium + XTP  (cytosol)
   Genes: none (spontaneous)

38. Nucleoside triphosphate pyrophosphorylase (xtp), EC 3.6.1.-, 3.6.1.66
   H2O + XTP -> H+ + Diphosphate + Xanthosine 5'-phosphate  (cytosol)
   Genes: NP_bin_60_GM001861

39. Nucleoside-diphosphate kinase (ATP:GDP), EC 2.7.4.6
   ATP + GDP <-> ADP + GTP  (cytosol)
   Genes: NP_bin_60_GM000540

40. Nucleoside-diphosphate kinase (ATP:UDP), EC 2.7.4.6
   ATP + UDP <-> ADP + UTP  (cytosol)
   Genes: NP_bin_60_GM000540

41. Nucleoside triphosphate pyrophosphorylase (utp), EC 3.6.1.8, 3.6.1.9
   H2O + UTP -> H+ + Diphosphate + UMP  (cytosol)
   Genes: NP_bin_60_GM000733 or NP_bin_60_GM002014

42. 5'-nucleotidase (UMP), EC 3.1.3.5
   H2O + UMP -> Phosphate + Uridine  (cytosol)
   Genes: NP_bin_60_GM001090

43. UMP kinase, EC 2.7.4.14, 2.7.4.22, 2.7.4.4
   ATP + UMP <-> ADP + UDP  (cytosol)
   Genes: NP_bin_60_GM000165

44. Ribonucleoside-triphosphate reductase (UTP) (flavodoxin)
   Flavodoxin (reduced) - obsolete + UTP -> DUTP + Flavodoxin (oxidized) - obsolete + H2O  (cytosol)
   Genes: NP_bin_60_GM000339

45. DUTP diphosphatase, EC 3.6.1.-, 3.6.1.23, 3.6.1.9
   DUTP + H2O -> DUMP + H+ + Diphosphate  (cytosol)
   Genes: NP_bin_60_GM001743 or NP_bin_60_GM002014

46. 5'-nucleotidase (dUMP), EC 3.1.3.5, 3.1.3.89
   DUMP + H2O -> Deoxyuridine + Phosphate  (cytosol)
   Genes: NP_bin_60_GM001090

47. Deoxyuridine kinase (ATP:Deoxyuridine), EC 2.7.1.145, 2.7.1.21
   ATP + Deoxyuridine -> ADP + DUMP + H+  (cytosol)
   Genes: NP_bin_60_GM000521

48. Thymidylate synthase, EC 2.1.1.45
   DUMP + 5,10-Methylenetetrahydrofolate -> 7,8-Dihydrofolate + DTMP  (cytosol)
   Genes: NP_bin_60_GM001008

49. DTMP kinase, EC 2.7.4.12, 2.7.4.13, 2.7.4.9
   ATP + DTMP <-> ADP + DTDP  (cytosol)
   Genes: NP_bin_60_GM001881

50. Nucleoside-diphosphate kinase (ATP:dTDP), EC 2.7.4.6
   ATP + DTDP <-> ADP + DTTP  (cytosol)
   Genes: NP_bin_60_GM000540

51. Nucleoside triphosphate pyrophosphorylase (dttp), EC 3.6.1.19, 3.6.1.9
   DTTP + H2O -> DTMP + H+ + Diphosphate  (cytosol)
   Genes: NP_bin_60_GM000733 or NP_bin_60_GM002014

52. 5'-nucleotidase (dTMP), EC 3.1.3.35, 3.1.3.5, 3.1.3.89
   DTMP + H2O -> Phosphate + Thymidine  (cytosol)
   Genes: NP_bin_60_GM001090

53. Thymidine kinase (ATP:thymidine), EC 2.7.1.145, 2.7.1.21
   ATP + Thymidine -> ADP + DTMP + H+  (cytosol)
   Genes: NP_bin_60_GM000521

54. Uridylate kinase (dUMP), EC 2.7.4.13, 2.7.4.4, 2.7.4.9
   ATP + DUMP <-> ADP + DUDP  (cytosol)
   Genes: NP_bin_60_GM000165

55. Nucleoside-diphosphate kinase (ATP:dUDP), EC 2.7.4.6
   ATP + DUDP <-> ADP + DUTP  (cytosol)
   Genes: NP_bin_60_GM000540

56. Nicotinate-nucleotide adenylyltransferase, EC 2.7.7.1, 2.7.7.18
   ATP + H+ + Nicotinate D-ribonucleotide <-> Deamino-NAD+ + Diphosphate  (cytosol)

57. 5'-nucleotidase (CMP), EC 3.1.3.5, 3.1.3.91
   CMP + H2O -> Cytidine + Phosphate  (cytosol)
   Genes: NP_bin_60_GM001090

58. 5'-nucleotidase (AMP), EC 3.1.3.5
   AMP + H2O -> Adenosine + Phosphate  (cytosol)
   Genes: NP_bin_60_GM001090

59. Adenosine deaminase, EC 3.5.4.4
   Adenosine + H2O + H+ -> Inosine + Ammonium  (cytosol)
   Genes: NP_bin_60_GM001876

60. Adenosine kinase, EC 2.7.1.20, 2.7.1.74
   Adenosine + ATP -> ADP + AMP + H+  (cytosol)
   Genes: NP_bin_60_GM000186 or NP_bin_60_GM000217

61. Nucleoside-triphosphatase (GTP), EC 3.6.1.15, 3.6.1.5, 3.6.5.1, 3.6.5.2, 3.6.5.3, 3.6.5.4, 3.6.5.5, 3.6.5.6
   GTP + H2O -> GDP + H+ + Phosphate  (cytosol)
   Genes: NP_bin_60_GM000460 or NP_bin_60_GM000787 or NP_bin_60_GM000970 or NP_bin_60_GM001984 or (NP_bin_60_GM000129 and NP_bin_60_GM000171 and NP_bin_60_GM001514)

62. Nucleoside triphosphate pyrophosphorylase (gtp), EC 3.6.1.-, 3.6.1.8, 3.6.1.9
   GTP + H2O -> GMP + H+ + Diphosphate  (cytosol)
   Genes: NP_bin_60_GM002014

63. Nucleoside triphosphate pyrophosphorylase (atp), EC 3.6.1.8, 3.6.1.9
   ATP + H2O -> AMP + H+ + Diphosphate  (cytosol)
   Genes: NP_bin_60_GM002014

64. Ribonucleoside-diphosphate reductase (ADP), EC 1.17.4.1
   ADP + Reduced thioredoxin -> DADP + H2O + Oxidized thioredoxin  (cytosol)
   Genes: NP_bin_60_GM000290 or NP_bin_60_GM001938

65. Deoxyadenylate kinase, EC 2.7.4.11, 2.7.4.13, 2.7.4.3
   ATP + DAMP <-> ADP + DADP  (cytosol)
   Genes: NP_bin_60_GM000217

66. Nucleoside-diphosphate kinase (ATP:dADP), EC 2.7.4.6
   ATP + DADP <-> ADP + DATP  (cytosol)
   Genes: NP_bin_60_GM000540

67. DATP amine hydrolysis (spontaneous)
   DATP + H2O + H+ -> DITP(4-) + Ammonium  (cytosol)
   Genes: none (spontaneous)

68. Nucleoside triphosphate pyrophosphorylase (ditp), EC 3.6.1.-, 3.6.1.66
   DITP(4-) + H2O -> DIMP C10H12N4O7P + H+ + Diphosphate  (cytosol)
   Genes: NP_bin_60_GM001861 or NP_bin_60_GM002014

69. 5'-nucleotidase (dIMP)
   DIMP C10H12N4O7P + H2O -> Deoxyinosine + Phosphate  (cytosol)

70. Nucleoside triphosphate pyrophosphorylase (datp), EC 3.6.1.19, 3.6.1.9
   DATP + H2O -> DAMP + H+ + Diphosphate  (cytosol)
   Genes: NP_bin_60_GM002014

71. 5'-nucleotidase (dAMP), EC 3.1.3.5, 3.1.3.89
   DAMP + H2O -> Deoxyadenosine + Phosphate  (cytosol)
   Genes: NP_bin_60_GM001090

72. Deoxyadenosine deaminase, EC 3.5.4.4
   Deoxyadenosine + H2O + H+ -> Deoxyinosine + Ammonium  (cytosol)
   Genes: NP_bin_60_GM001876

73. Ribonucleoside-diphosphate reductase (GDP), EC 1.17.4.1
   GDP + Reduced thioredoxin -> DGDP + H2O + Oxidized thioredoxin  (cytosol)
   Genes: NP_bin_60_GM000290 or NP_bin_60_GM001938

74. Deoxyguanylate kinase (dGMP:ATP), EC 2.7.4.12, 2.7.4.13, 2.7.4.8
   ATP + DGMP <-> ADP + DGDP  (cytosol)
   Genes: NP_bin_60_GM000782

75. Nucleoside-diphosphate kinase (ATP:dGDP), EC 2.7.4.6
   ATP + DGDP <-> ADP + DGTP  (cytosol)
   Genes: NP_bin_60_GM000540

76. Nucleoside triphosphate pyrophosphorylase (dgtp), EC 3.6.1.-, 3.6.1.19, 3.6.1.9
   DGTP + H2O -> DGMP + H+ + Diphosphate  (cytosol)
   Genes: NP_bin_60_GM002014

77. 5'-nucleotidase (dGMP), EC 3.1.3.5, 3.1.3.89
   DGMP + H2O -> Deoxyguanosine + Phosphate  (cytosol)
   Genes: NP_bin_60_GM001090

78. Ribonucleoside-diphosphate reductase (UDP), EC 1.17.4.1
   Reduced thioredoxin + UDP -> DUDP + H2O + Oxidized thioredoxin  (cytosol)
   Genes: NP_bin_60_GM000290 or NP_bin_60_GM001938

79. Ribonucleoside-triphosphate reductase (ATP) (flavodoxin)
   ATP + Flavodoxin (reduced) - obsolete -> DATP + Flavodoxin (oxidized) - obsolete + H2O  (cytosol)
   Genes: NP_bin_60_GM000339

80. Ribonucleoside-triphosphate reductase (GTP) (flavodoxin)
   Flavodoxin (reduced) - obsolete + GTP -> DGTP + Flavodoxin (oxidized) - obsolete + H2O  (cytosol)
   Genes: NP_bin_60_GM000339

81. Nucleoside-diphosphate kinase (ATP:CDP), EC 2.7.4.6
   ATP + CDP <-> ADP + CTP  (cytosol)
   Genes: NP_bin_60_GM000540

82. Nucleoside-triphosphatase (CTP), EC 3.6.1.15, 3.6.1.5
   CTP + H2O -> CDP + H+ + Phosphate  (cytosol)
   Genes: NP_bin_60_GM001861 or NP_bin_60_GM001984

83. Ribonucleoside-diphosphate reductase (CDP), EC 1.17.4.1
   CDP + Reduced thioredoxin -> DCDP + H2O + Oxidized thioredoxin  (cytosol)
   Genes: NP_bin_60_GM000290 or NP_bin_60_GM001938

84. Nucleoside-diphosphate kinase (ATP:dCDP), EC 2.7.4.6
   ATP + DCDP <-> ADP + DCTP  (cytosol)
   Genes: NP_bin_60_GM000540

85. Nucleoside triphosphate pyrophosphorylase (dctp), EC 3.6.1.12, 3.6.1.65, 3.6.1.9
   DCTP + H2O -> DCMP + H+ + Diphosphate  (cytosol)
   Genes: NP_bin_60_GM002014

86. 5'-nucleotidase (dCMP), EC 3.1.3.5, 3.1.3.89
   DCMP + H2O -> Deoxycytidine + Phosphate  (cytosol)
   Genes: NP_bin_60_GM001090

87. Nucleoside triphosphate pyrophosphorylase (ctp), EC 3.6.1.65, 3.6.1.8, 3.6.1.9
   CTP + H2O -> CMP + H+ + Diphosphate  (cytosol)
   Genes: NP_bin_60_GM002014

88. Ribonucleoside-triphosphate reductase (CTP) (flavodoxin)
   CTP + Flavodoxin (reduced) - obsolete -> DCTP + Flavodoxin (oxidized) - obsolete + H2O  (cytosol)
   Genes: NP_bin_60_GM000339

Genes: NP_bin_60_GM001090, NP_bin_60_GM001876, NP_bin_60_GM001612, NP_bin_60_GM000217, NP_bin_60_GM000782, NP_bin_60_GM000186, NP_bin_60_GM001605, NP_bin_60_GM000485, NP_bin_60_GM001881, NP_bin_60_GM000521, NP_bin_60_GM001301, NP_bin_60_GM001743, NP_bin_60_GM002014, NP_bin_60_GM001923, NP_bin_60_GM001295, NP_bin_60_GM000540, NP_bin_60_GM001984, NP_bin_60_GM000460, NP_bin_60_GM000787, NP_bin_60_GM000970, NP_bin_60_GM000129, NP_bin_60_GM000171, NP_bin_60_GM001514, NP_bin_60_GM001861, NP_bin_60_GM000733, NP_bin_60_GM000679, NP_bin_60_GM000290, NP_bin_60_GM001938, NP_bin_60_GM000339, NP_bin_60_GM001008, NP_bin_60_GM000165

Subsystem: Nucleotide Salvage Pathway